output_orthofinder_from_HS (PaulineGHG/aucomana): genome-scale metabolic model of an organism or community that the file does not name
File output_orthofinder_from_HS.sbml in the GitHub repository PaulineGHG/aucomana.

The model has 1435 reactions, 1768 metabolites and 1091 genes. Metabolites by compartment: cytosol 1697, extracellular 71.

Subsystems (reactions, genes):
- Reactions with no subsystem: 474, 467
- oleate beta-oxidation: 27, 8
- palmitate biosynthesis II (type II fatty acid synthase): 22, 6
- tRNA charging: 21, 23
- mixed acid fermentation: 16, 34
- mycolate biosynthesis: 15, 7
- heterolactic fermentation: 14, 21
- streptorubin B biosynthesis: 14, 5
- gluconeogenesis I: 13, 21
- superpathway of pyrimidine deoxyribonucleotides de novo biosynthesis (E. coli): 13, 13
- purine nucleobases degradation II (anaerobic): 12, 19
- Bifidobacterium shunt: 12, 18
- glycolysis I (from glucose 6-phosphate): 12, 20
- peptidoglycan recycling I: 11, 15
- glycolysis III (from glucose): 11, 16
- glycolysis II (from fructose 6-phosphate): 11, 19
- formaldehyde assimilation III (dihydroxyacetone cycle): 10, 17
- tRNA processing: 10, 5
- L-histidine biosynthesis: 10, 8
- Calvin-Benson-Bassham cycle: 9, 13
- methylerythritol phosphate pathway II: 9, 8
- TCA cycle I (prokaryotic): 9, 17
- gluconeogenesis III: 9, 18
- gluconeogenesis II (Methanobacterium thermoautotrophicum): 9, 13
- (S)-lactate fermentation to propanoate, acetate and hydrogen: 9, 24
- methylaspartate cycle: 9, 16
- reductive TCA cycle I: 9, 17
- L-lysine biosynthesis I: 9, 11
- folate transformations I: 8, 7
- Rubisco shunt: 8, 11
- methylerythritol phosphate pathway I: 8, 7
- TCA cycle II (plants and fungi): 8, 16
- TCA cycle III (animals): 8, 18
- glycolysis IV (plant cytosol): 8, 14
- N10-formyl-tetrahydrofolate biosynthesis: 8, 7
- folate transformations II: 8, 7
- L-arginine biosynthesis II (acetyl cycle): 8, 10
- L-arginine biosynthesis III (via N-acetyl-L-citrulline): 8, 10
- TCA cycle V (2-oxoglutarate synthase): 8, 15
- TCA cycle IV (2-oxoglutarate decarboxylase): 8, 14
- pyrimidine deoxyribonucleotides de novo biosynthesis I: 8, 11
- UDP-N-acetylmuramoyl-pentapeptide biosynthesis I (meso-diaminopimelate containing): 8, 10
- enterobactin biosynthesis: 8, 4
- flavin biosynthesis I (bacteria and plants): 8, 6
- 4-hydroxyphenylacetate degradation: 7, 8
- formaldehyde assimilation II (assimilatory RuMP Cycle): 7, 11
- glycolysis V (Pyrococcus): 7, 11
- superpathway of glucose and xylose degradation: 7, 12
- Entner-Doudoroff pathway I: 7, 11
- ethylene biosynthesis V (engineered): 7, 8
- UDP-N-acetylmuramoyl-pentapeptide biosynthesis II (lysine-containing): 7, 9
- partial TCA cycle (obligate autotrophs): 7, 11
- C4 photosynthetic carbon assimilation cycle, PEPCK type: 7, 5
- UMP biosynthesis II: 7, 18
- pyrimidine deoxyribonucleotides de novo biosynthesis III: 7, 10
- pyrimidine deoxyribonucleotides de novo biosynthesis II: 7, 8
- flavin biosynthesis III (fungi): 7, 6
- pyridoxal 5'-phosphate biosynthesis I: 7, 8
- lipid IVA biosynthesis (P. gingivalis): 7, 5
- anaerobic energy metabolism (invertebrates, mitochondrial): 6, 10
- C4 photosynthetic carbon assimilation cycle, NAD-ME type: 6, 6
- ubiquinol-8 biosynthesis (prokaryotic): 6, 7
- TCA cycle VIII (Chlamydia): 6, 14
- formaldehyde assimilation I (serine pathway): 6, 9
- glycerol degradation to butanol: 6, 9
- superpathway of fermentation (Chlamydomonas reinhardtii): 6, 13
- 3-hydroxypropanoate/4-hydroxybutanate cycle: 6, 10
- reductive TCA cycle II: 6, 14
- glyoxylate cycle: 6, 8
- TCA cycle VII (acetate-producers): 6, 10
- TCA cycle VI (Helicobacter): 6, 11
- fatty acid beta-oxidation I: 6, 5
- purine ribonucleosides degradation: 6, 3
- L-tryptophan biosynthesis: 6, 5
- L-arginine biosynthesis IV (archaebacteria): 6, 8
- L-lysine biosynthesis II: 6, 8
- L-lysine biosynthesis VI: 6, 8
- UDP-N-acetylmuramoyl-pentapeptide biosynthesis III (meso-diaminopimelate containing): 6, 7
- ppGpp biosynthesis: 6, 4
- starch biosynthesis: 6, 5
- tetrapyrrole biosynthesis I (from glutamate): 6, 6
- adenosine nucleotides degradation I: 6, 10
- lipid IVA biosynthesis: 6, 6
- Ac/N-end rule pathway: 6, 1
- tetradecanoate biosynthesis (mitochondria): 6, 1
- 1,3-propanediol biosynthesis (engineered): 5, 8
- pentose phosphate pathway (non-oxidative branch) II: 5, 6
- pentose phosphate pathway (non-oxidative branch): 5, 6
- L-leucine biosynthesis: 5, 5
- UDP-N-acetyl-D-glucosamine biosynthesis I: 5, 4
- chorismate biosynthesis from 3-dehydroquinate: 5, 7
- Entner-Doudoroff pathway III (semi-phosphorylative): 5, 7
- 1-butanol autotrophic biosynthesis (engineered): 5, 7
- fatty acid elongation -- saturated: 5, 7
- L-isoleucine biosynthesis I (from threonine): 5, 12
- L-ornithine biosynthesis I: 5, 5
- L-glutamine biosynthesis III: 5, 5
- adenosine nucleotides degradation II: 5, 9
- inosine-5'-phosphate biosynthesis II: 5, 5
- superpathway of 5-aminoimidazole ribonucleotide biosynthesis: 5, 5
- 5-aminoimidazole ribonucleotide biosynthesis II: 5, 5
- 5-aminoimidazole ribonucleotide biosynthesis I: 5, 5
- D-galacturonate degradation I: 5, 5
- glycogen degradation I: 5, 6
- L-lysine biosynthesis III: 5, 7
- UMP biosynthesis I: 5, 8
- UMP biosynthesis III: 5, 8
- type I lipoteichoic acid biosynthesis (S. aureus): 5, 7
- pyrimidine deoxyribonucleotides de novo biosynthesis IV: 5, 10
- pyrimidine deoxyribonucleotides biosynthesis from CTP: 5, 10
- superpathway of adenosylcobalamin salvage from cobinamide I: 5, 4
- flavin biosynthesis II (archaea): 5, 5
- sucrose biosynthesis I (from photosynthesis): 5, 11
- stachyose degradation: 5, 5
- sucrose biosynthesis II: 5, 5
- glycogen degradation II: 5, 5
- 2-carboxy-1,4-naphthoquinol biosynthesis: 5, 5
- NAD salvage pathway I (PNC VI cycle): 5, 5
- pyridine nucleotide cycling (plants): 5, 8
- pyridoxal 5'-phosphate salvage I: 5, 3
- pyridoxal 5'-phosphate salvage II (plants): 5, 3
- 4-amino-2-methyl-5-diphosphomethylpyrimidine biosynthesis II: 5, 5
- peptidoglycan biosynthesis II (staphylococci): 5, 6
- peptidoglycan biosynthesis IV (Enterococcus faecium): 5, 6
- tRNA-uridine 2-thiolation and selenation (bacteria): 5, 5
- lipid IVA biosynthesis (P. putida): 5, 5
- octanoyl-[acyl-carrier protein] biosynthesis (mitochondria, yeast): 5, 4
- galactitol degradation: 4, 23
- purine nucleobases degradation I (anaerobic): 4, 10
- phosphopantothenate biosynthesis I: 4, 4
- 3-methylbutanol biosynthesis (engineered): 4, 4
- ubiquinol-8 biosynthesis (eukaryotic): 4, 4
- photosynthetic 3-hydroxybutanoate biosynthesis (engineered): 4, 6
- acetylene degradation: 4, 7
- ethanolamine utilization: 4, 7
- L-valine biosynthesis: 4, 9
- L-isoleucine biosynthesis III: 4, 9
- pyruvate fermentation to hexanol (engineered): 4, 5
- fatty acid beta-oxidation II (peroxisome): 4, 5
- fatty acid beta-oxidation VI (peroxisome): 4, 5
- purine deoxyribonucleosides degradation I: 4, 2
- adenine and adenosine salvage III: 4, 4
- nucleoside and nucleotide degradation (archaea): 4, 3
- adenosine deoxyribonucleotides de novo biosynthesis II: 4, 7
- inosine-5'-phosphate biosynthesis I: 4, 3
- anaerobic energy metabolism (invertebrates, cytosol): 4, 8
- D-galactose degradation I (Leloir pathway): 4, 4
- urea cycle: 4, 6
- L-arginine biosynthesis I (via L-ornithine): 4, 6
- 3-hydroxypropanoate cycle: 4, 5
- L-carnitine degradation I: 4, 4
- superpathway of adenosylcobalamin salvage from cobinamide II: 4, 4
- adenosylcobinamide-GDP salvage from cobinamide I: 4, 2
- CMP-3-deoxy-D-manno-octulosonate biosynthesis: 4, 4
- L-methionine biosynthesis II (plants): 4, 6
- L-methionine biosynthesis I: 4, 5
- pyrimidine deoxyribonucleosides salvage: 4, 3
- biotin biosynthesis from 8-amino-7-oxononanoate I: 4, 4
- pyrimidine deoxyribonucleotide phosphorylation: 4, 5
- coenzyme A biosynthesis I (prokaryotic): 4, 3
- guanosine deoxyribonucleotides de novo biosynthesis II: 4, 7
- siroheme biosynthesis: 4, 1
- dTDP-L-rhamnose biosynthesis: 4, 7
- folate polyglutamylation: 4, 2
- pyruvate fermentation to propanoate I: 4, 11
- superpathway of glyoxylate cycle and fatty acid degradation: 4, 10
- incomplete reductive TCA cycle: 4, 12
- photorespiration: 4, 4
- guanosine ribonucleotides de novo biosynthesis: 4, 4
- NAD/NADP-NADH/NADPH cytosolic interconversion (yeast): 4, 4
- glycogen biosynthesis I (from ADP-D-Glucose): 4, 4
- UDP-N-acetyl-D-glucosamine biosynthesis II: 4, 4
- glucose and glucose-1-phosphate degradation: 4, 4
- UDP-N-acetyl-D-galactosamine biosynthesis II: 4, 5
- L-citrulline biosynthesis: 4, 14
- inosine 5'-phosphate degradation: 4, 9
- L-ascorbate degradation I (bacterial, anaerobic): 4, 25
- C4 photosynthetic carbon assimilation cycle, NADP-ME type: 4, 3
- NAD de novo biosynthesis I (from aspartate): 4, 4
- heme b biosynthesis I (aerobic): 4, 5
- L-rhamnose degradation I: 4, 4
- peptidoglycan biosynthesis V (beta-lactam resistance): 4, 4
- xyloglucan degradation II (exoglucanase): 4, 2
- stearate biosynthesis II (bacteria and plants): 4, 6
- peptidoglycan maturation (meso-diaminopimelate containing): 4, 6
- polymyxin resistance: 4, 4
- peptidoglycan recycling II: 4, 8
- putrescine degradation II: 4, 4
- lipid A-core biosynthesis (E. coli K-12): 4, 4
- lipid IVA biosynthesis (2,3-diamino-2,3-dideoxy-D-glucopyranose-containing): 4, 4
- CDP-diacylglycerol biosynthesis II: 3, 4
- PWY1ZNC-1: 3, 4
- pentose phosphate pathway (partial): 3, 3
- ubiquinol-9 biosynthesis (prokaryotic): 3, 3
- dTDP-D-desosamine biosynthesis: 3, 5
- dTDP-N-acetylviosamine biosynthesis: 3, 5
- GDP-mannose biosynthesis: 3, 3
- L-selenocysteine biosynthesis I (bacteria): 3, 3
- 2-oxoglutarate decarboxylation to succinyl-CoA: 3, 4
- Entner-Doudoroff pathway II (non-phosphorylative): 3, 4
- N-acetyl-D-galactosamine degradation: 3, 4
- D-galactosamine and N-acetyl-D-galactosamine degradation: 3, 4
- ADP-L-glycero-beta-D-manno-heptose biosynthesis: 3, 3
- 4-deoxy-L-threo-hex-4-enopyranuronate degradation: 3, 3
- formaldehyde oxidation I: 3, 4
- pentose phosphate pathway (oxidative branch) I: 3, 4
- pyruvate fermentation to ethanol I: 3, 7
- 2'-deoxy-alpha-D-ribose 1-phosphate degradation: 3, 4
- L-lysine fermentation to acetate and butanoate: 3, 7
- pyruvate fermentation to acetate IV: 3, 8
- pyruvate fermentation to acetate II: 3, 5
- pyruvate fermentation to isobutanol (engineered): 3, 8
- L-isoleucine biosynthesis II: 3, 8
- L-isoleucine biosynthesis IV: 3, 8
- purine deoxyribonucleosides degradation II: 3, 2
- adenine salvage: 3, 4
- adenine and adenosine salvage V: 3, 3
- L-cysteine biosynthesis VI (reverse transsulfuration): 3, 3
- S-adenosyl-L-methionine salvage I: 3, 4
- adenosine ribonucleotides de novo biosynthesis: 3, 3
- inosine-5'-phosphate biosynthesis III: 3, 3
- L-arginine degradation II (AST pathway): 3, 3
- L-homoserine biosynthesis: 3, 4
- dipicolinate biosynthesis: 3, 5
- biotin-carboxyl carrier protein assembly: 3, 4
- glyoxylate assimilation: 3, 4
- CDP-diacylglycerol biosynthesis I: 3, 4
- L-phenylalanine biosynthesis I: 3, 4
- L-tyrosine biosynthesis I: 3, 4
- adenosylcobalamin salvage from cobalamin: 3, 1
- adenosylcobalamin biosynthesis from adenosylcobinamide-GDP I: 3, 3
- adenosylcobinamideGDP salvage from cobinamide II: 3, 2
- UTP and CTP dephosphorylation I: 3, 5
- UTP and CTP de novo biosynthesis: 3, 4
- pyrimidine deoxyribonucleosides degradation: 3, 3
- pyrimidine ribonucleosides salvage I: 3, 2
- CMP-8-amino-3,8-dideoxy-D-manno-octulosonate biosynthesis: 3, 3
- D-arabinose degradation I: 3, 3
- D-fructuronate degradation: 3, 3
- coenzyme A biosynthesis II (eukaryotic): 3, 3
- biotin biosynthesis from 8-amino-7-oxononanoate II: 3, 3
- 2,3-dihydroxybenzoate biosynthesis: 3, 3
- dTMP de novo biosynthesis (mitochondrial): 3, 3
- tetrahydrofolate biosynthesis: 3, 3
- factor 430 biosynthesis: 3, 1
- cob(II)yrinate a,c-diamide biosynthesis I (early cobalt insertion): 3, 1
- dTDP-4-O-demethyl-beta-L-noviose biosynthesis: 3, 5
- dTDP-L-daunosamine biosynthesis: 3, 5
- dTDP-N-acetylthomosamine biosynthesis: 3, 5
- thiazole component of thiamine diphosphate biosynthesis I: 3, 3
- bacterial bioluminescence: 3, 4
- formaldehyde oxidation VII (THF pathway): 3, 2
- D-galactarate degradation I: 3, 3
- D-galactose detoxification: 3, 3
- glycine biosynthesis II: 3, 5
- glycine cleavage: 3, 5
- glycolate and glyoxylate degradation I: 3, 4
- D-glucarate degradation I: 3, 4
- sucrose degradation II (sucrose synthase): 3, 3
- chitin derivatives degradation: 3, 5
- L-proline biosynthesis I: 3, 3
- 6-hydroxymethyl-dihydropterin diphosphate biosynthesis I: 3, 3
- 6-hydroxymethyl-dihydropterin diphosphate biosynthesis III (Chlamydia): 3, 3
- toxoflavin biosynthesis: 3, 2
- heme b biosynthesis II (oxygen-independent): 3, 4
- superpathway of (Kdo)2-lipid A biosynthesis: 3, 2
- L-ascorbate degradation II (bacterial, aerobic): 3, 4
- NAD(P)/NADPH interconversion: 3, 15
- NAD salvage pathway II (PNC IV cycle): 3, 3
- aerobic respiration III (alternative oxidase pathway): 3, 18
- NAD salvage pathway V (PNC V cycle): 3, 3
- nitrate reduction X (dissimilatory, periplasmic): 3, 13
- tetrapyrrole biosynthesis II (from glycine): 3, 3
- L-serine biosynthesis I: 3, 4
- glycogen biosynthesis III (from alpha-maltose 1-phosphate): 3, 3
- phosphatidylcholine acyl editing: 3, 4
- heme b biosynthesis V (aerobic): 3, 3
- 3,8-divinyl-chlorophyllide a biosynthesis III (aerobic, light independent): 3, 4
- 3,8-divinyl-chlorophyllide a biosynthesis I (aerobic, light-dependent): 3, 4
- thiamine salvage IV (yeast): 3, 3
- thiamine formation from pyrithiamine and oxythiamine (yeast): 3, 3
- fatty acid salvage: 3, 4
- seleno-amino acid biosynthesis (plants): 3, 5
- guadinomine B biosynthesis: 3, 3
- lipoprotein posttranslational modification: 3, 3
- biotin biosynthesis from 8-amino-7-oxononanoate III: 3, 3
- adeninyl adenosylcobamide biosynthesis from adenosylcobinamide-GDP: 3, 3
- benzimidazolyl adenosylcobamide biosynthesis from adenosylcobinamide-GDP: 3, 3
- 5-hydroxybenzimidazolyl adenosylcobamide biosynthesis from adenosylcobinamide-GDP: 3, 3
- 5-methoxybenzimidazolyl adenosylcobamide biosynthesis from adenosylcobinamide-GDP: 3, 3
- 5-methoxy-6-methylbenzimidazolyl adenosylcobamide biosynthesis from adenosylcobinamide-GDP: 3, 3
- 5-methylbenzimidazolyl adenosylcobamide biosynthesis from adenosylcobinamide-GDP: 3, 3
- 2-methyladeninyl adenosylcobamide biosynthesis from adenosylcobinamide-GDP: 3, 3
- dipyrromethane cofactor biosynthesis: 3, 1
- arsenate detoxification I: 3, 4
- phytate degradation I: 3, 2
- guanosine nucleotides degradation III: 3, 8
- guanosine nucleotides degradation I: 3, 8
- ubiquinol-7 biosynthesis (prokaryotic): 3, 3
- ubiquinol-10 biosynthesis (prokaryotic): 3, 3
- pyruvate decarboxylation to acetyl CoA: 3, 5
- queuosine biosynthesis: 3, 3
- thiamine salvage II: 3, 3
- CDP-diacylglycerol biosynthesis III: 2, 3
- ketogluconate metabolism: 2, 3
- L-ascorbate biosynthesis VI (engineered pathway): 2, 3
- chitin degradation to ethanol: 2, 2
- glycerol-3-phosphate shuttle: 2, 5
- nitrate reduction IV (dissimilatory): 2, 10
- assimilatory sulfate reduction I: 2, 3
- phosphopantothenate biosynthesis III (archaebacteria): 2, 2
- ubiquinol-9 biosynthesis (eukaryotic): 2, 2
- peptidoglycan biosynthesis III (mycobacteria): 2, 3
- L-selenocysteine biosynthesis II (archaea and eukaryotes): 2, 2
- 3-dehydroquinate biosynthesis I: 2, 3
- acyl carrier protein metabolism: 2, 3
- CMP-legionaminate biosynthesis I: 2, 2
- superpathway of glycolysis and the Entner-Doudoroff pathway: 2, 3
- L-threonine degradation IV: 2, 2
- pyruvate fermentation to ethanol III: 2, 3
- ethanol degradation I: 2, 3
- 2-deoxy-D-ribose degradation I: 2, 3
- acetate and ATP formation from acetyl-CoA I: 2, 4
- methanogenesis from acetate: 2, 4
- gallate degradation III (anaerobic): 2, 4
- pyruvate fermentation to (S)-acetoin: 2, 7
- 2-methylpropene degradation: 2, 5
- mevalonate pathway II (archaea): 2, 4
- crotonate fermentation (to acetate and cyclohexane carboxylate): 2, 5
- (R)- and (S)-3-hydroxybutanoate biosynthesis (engineered): 2, 5
- isoprene biosynthesis II (engineered): 2, 4
- mevalonate pathway III (archaea): 2, 4
- mevalonate pathway IV (archaea): 2, 4
- 2-deoxy-D-ribose degradation II: 2, 4
- pyruvate fermentation to butanoate: 2, 5
- L-glutamate degradation V (via hydroxyglutarate): 2, 5
- pyruvate fermentation to butanol II (engineered): 2, 5
- glutaryl-CoA degradation: 2, 5
- mevalonate pathway I: 2, 4
- pyruvate fermentation to butanol I: 2, 5
- methyl tert-butyl ether degradation: 2, 5
- PWY66-429: 2, 5
- N-acetylneuraminate and N-acetylmannosamine degradation I: 2, 2
- L-cysteine biosynthesis I: 2, 4
- fatty acid beta-oxidation (peroxisome, yeast): 2, 3
- 4-aminobenzoate biosynthesis: 2, 4
- adenine and adenosine salvage II: 2, 2
- autoinducer AI-2 biosynthesis I: 2, 2
- autoinducer AI-2 biosynthesis II (Vibrio): 2, 2
- adenine and adenosine salvage I: 2, 2
- (aminomethyl)phosphonate degradation: 2, 2
- glyphosate degradation III: 2, 2
- sulfate activation for sulfonation: 2, 3
- adenosine deoxyribonucleotides de novo biosynthesis: 2, 6
- L-arginine degradation III (arginine decarboxylase/agmatinase pathway): 2, 4
- putrescine biosynthesis I: 2, 4
- L-threonine degradation II: 2, 2
- trehalose degradation VI (periplasmic): 2, 3
- putrescine degradation I: 2, 2
- spermidine biosynthesis III: 2, 3
- nitric oxide biosynthesis II (mammals): 2, 3
- L-glutamate degradation II: 2, 2
- L-asparagine degradation III (mammalian): 2, 4
- L-aspartate degradation II: 2, 4
- superpathway of L-aspartate and L-asparagine biosynthesis: 2, 4
- platensimycin biosynthesis: 2, 4
- 3-dehydroquinate biosynthesis II (archaea): 2, 4
- grixazone biosynthesis: 2, 4
- spermidine biosynthesis II: 2, 4
- ectoine biosynthesis: 2, 4
- L-methionine biosynthesis IV: 2, 4
- norspermidine biosynthesis: 2, 4
- beta-D-glucuronide and D-glucuronate degradation: 2, 2
- trehalose degradation IV: 2, 2
- L-alanine biosynthesis I: 2, 2
- superoxide radicals degradation: 2, 5
- reactive oxygen species degradation: 2, 5
- CMP phosphorylation: 2, 2
- citrate degradation: 2, 3
- adenosylcobalamin biosynthesis from adenosylcobinamide-GDP II: 2, 2
- homocysteine and cysteine interconversion: 2, 3
- pyrimidine ribonucleosides salvage II: 2, 3
- pyrimidine ribonucleosides degradation: 2, 2
- purine deoxyribonucleosides salvage: 2, 1
- 3,6-anhydro-alpha-L-galactopyranose degradation: 2, 2
- guanosine deoxyribonucleotides de novo biosynthesis I: 2, 6
- vanchrobactin biosynthesis: 2, 2
- sophorosyloxydocosanoate deacetylation: 2, 1
- hydrogen to dimethyl sulfoxide electron transfer: 2, 13
- formate to dimethyl sulfoxide electron transfer: 2, 9
- dTDP-D-olivose, dTDP-D-oliose and dTDP-D-mycarose biosynthesis: 2, 4
- dTDP-D-forosamine biosynthesis: 2, 4
- dTDP-beta-L-4-epi-vancosamine biosynthesis: 2, 4
- dTDP-D-beta-fucofuranose biosynthesis: 2, 4
- dTDP-alpha-D-mycaminose biosynthesis: 2, 4
- dTDP-D-ravidosamine and dTDP-4-acetyl-D-ravidosamine biosynthesis: 2, 4
- dTDP-6-deoxy-alpha-D-allose biosynthesis: 2, 4
- dTDP-beta-L-digitoxose biosynthesis: 2, 4
- dTDP-L-megosamine biosynthesis: 2, 4
- dTDP-3-acetamido-3,6-dideoxy-alpha-D-glucose biosynthesis: 2, 4
- dTDP-3-acetamido-alpha-D-fucose biosynthesis: 2, 4
- dTDP-L-mycarose biosynthesis: 2, 4
- dTDP-L-olivose biosynthesis: 2, 4
- pyrimidine deoxyribonucleotides dephosphorylation: 2, 2
- thiazole component of thiamine diphosphate biosynthesis II: 2, 3
- methyl ketone biosynthesis (engineered): 2, 2
- unsaturated, even numbered fatty acid beta-oxidation: 2, 2
- polyphosphate metabolism: 2, 4
- flavin biosynthesis IV (mammalian): 2, 1
- 5,6-dimethylbenzimidazole biosynthesis I (aerobic): 2, 5
- formate to nitrite electron transfer: 2, 9
- nitrate reduction III (dissimilatory): 2, 10
- trans, trans-farnesyl diphosphate biosynthesis: 2, 2
- bisabolene biosynthesis (engineered): 2, 2
- all-trans-farnesol biosynthesis: 2, 2
- enterobacterial common antigen biosynthesis: 2, 2
- fucose degradation: 2, 2
- lactate biosynthesis (archaea): 2, 2
- GABA shunt: 2, 4
- pectin degradation II: 2, 2
- tetrahydrofolate salvage from 5,10-methenyltetrahydrofolate: 2, 2
- poly(glycerol phosphate) wall teichoic acid biosynthesis: 2, 2
- poly(ribitol phosphate) wall teichoic acid biosynthesis I (B. subtilis): 2, 2
- Salmonella enterica serotype O:54 O antigen biosynthesis: 2, 2
- poly(ribitol phosphate) wall teichoic acid biosynthesis II (S. aureus): 2, 2
- poly(3-O-beta-D-glucopyranosyl-N-acetylgalactosamine 1-phosphate) wall teichoic acid biosynthesis: 2, 2
- Escherichia coli serotype O:1B/Salmonella enterica serotype O:42 O antigen biosynthesis: 2, 2
- Escherichia coli serotype O:85/Salmonella enterica serotype O:17 O antigen biosynthesis: 2, 2
- glucosylglycerol biosynthesis: 2, 2
- UDP-alpha-D-glucose biosynthesis I: 2, 2
- sucrose degradation III (sucrose invertase): 2, 2
- trehalose degradation I (low osmolarity): 2, 2
- trehalose degradation V: 2, 2
- trehalose degradation II (cytosolic): 2, 3
- GDP-glucose biosynthesis: 2, 2
- N-acetylglucosamine degradation I: 2, 4
- L-glutamate biosynthesis I: 2, 12
- glutathione biosynthesis: 2, 2
- L-Ndelta-acetylornithine biosynthesis: 2, 2
- L-ornithine biosynthesis II: 2, 2
- glycerol degradation I: 2, 5
- ethylene glycol degradation: 2, 2
- glycerophosphodiester degradation: 2, 6
- glycine betaine degradation I: 2, 4
- methylglyoxal degradation I: 2, 2
- PWY-5386-1: 2, 2
- 6-hydroxymethyl-dihydropterin diphosphate biosynthesis IV (Plasmodium): 2, 2
- tetrahydromonapterin biosynthesis: 2, 2
- guanine and guanosine salvage: 2, 3
- 6-hydroxymethyl-dihydropterin diphosphate biosynthesis II (Methanocaldococcus): 2, 2
- tetrahydromethanopterin biosynthesis: 2, 2
- 3-phenylpropanoate and 3-(3-hydroxyphenyl)propanoate degradation to 2-hydroxypentadienoate: 2, 4
- 3,8-divinyl-chlorophyllide a biosynthesis II (anaerobic): 2, 3
- L-methionine biosynthesis III: 2, 2
- L-threonine biosynthesis: 2, 2
- Entner-Doudoroff shunt: 2, 2
- D-glucosaminate degradation: 2, 21
- UDP-N-acetyl-D-galactosamine biosynthesis III: 2, 2
- methylglyoxal degradation V: 2, 2
- (Kdo)2-lipid A biosynthesis I: 2, 2
- N-end rule pathway I (prokaryotic): 2, 1
- L-lyxose degradation: 2, 3
- L-lysine degradation I: 2, 2
- L-lysine degradation X: 2, 2
- fatty acid biosynthesis initiation I: 2, 3
- crotonyl-CoA/ethylmalonyl-CoA/hydroxybutyryl-CoA cycle (engineered): 2, 2
- D-mannose degradation I: 2, 21
- 1,5-anhydrofructose degradation: 2, 2
- formate assimilation into 5,10-methylenetetrahydrofolate: 2, 1